# Cardiolipin Biosynthesis CL(13:0/a-21:0/i-21:0/i-21:0) (SMP0196967, PW198660)

Organism: Homo sapiens
Category: Metabolite Pathway / Metabolic

## Reactions among these elements
1. Dihydroxyacetone phosphate + NADH => Glycerol 3-phosphate + NAD; catalysed by Glycerol-3-phosphate dehydrogenase [NAD(+)], cytoplasmic (GPD1)

## Proteins
Glycerol-3-phosphate dehydrogenase [NAD(+)], cytoplasmic (GPD1, P21695); 1-Acyl-sn-glycerol-3-phosphate acyltransferase epsilon (AGPAT5, Q9NUQ2); Phosphatidate cytidylyltransferase 2 (CDS2, O95674); CDP-diacylglycerol--glycerol-3-phosphate 3-phosphatidyltransferase, mitochondrial (PGS1, Q32NB8); Phosphatidylglycerophosphatase and protein-tyrosine phosphatase 1 (PTPMT1, Q8WUK0); Cardiolipin synthase (CRLS1, Q9UJA2); Glycerol-3-phosphate acyltransferase

## Genes in the diagram
GPAM

## Metabolites
Anteisoheneicosanoyl-CoA; CDP-DG(i-21:0/i-21:0); Coenzyme A; Cytidine monophosphate; Cytidine triphosphate; Dihydroxyacetone phosphate; Glycerol 3-phosphate; Hydrogen Ion; NAD; NADH; PG(16:0/16:0); Phosphate; Pyrophosphate; Tridecanoyl-CoA; Water

## Description
Cardiolipin (CL) is an important component of the inner mitochondrial membrane where it constitutes about 20% of the total lipid composition. It is essential for the optimal function of numerous enzymes that are involved in mitochondrial energy metabolism (Wikipedia). Cardiolipin biosynthesis occurs mainly in the mitochondria, but there also exists an alternative synthesis route for CDP-diacylglycerol that takes place in the endoplasmic reticulum. This second route may supplement this pathway. All membrane-localized enzymes are coloured dark green in the image. First, dihydroxyacetone phosphate (or glycerone phosphate) from glycolysis is used by the cytosolic enzyme glycerol-3-phosphate dehydrogenase [NAD(+)] to synthesize sn-glycerol 3-phosphate. Second, the mitochondrial outer membrane enzyme glycerol-3-phosphate acyltransferase esterifies an acyl-group to the sn-1 position of sn-glycerol 3-phosphate to form 1-acyl-sn-glycerol 3-phosphate (lysophosphatidic acid or LPA). Third, the enzyme 1-acyl-sn-glycerol-3-phosphate acyltransferase converts LPA into phosphatidic acid (PA or 1,2-diacyl-sn-glycerol 3-phosphate) by esterifying an acyl-group to the sn-2 position of the glycerol backbone. PA is then transferred to the inner mitochondrial membrane to continue cardiolipin synthesis. Fourth, magnesium-dependent phosphatidate cytidylyltransferase catalyzes the conversion of PA into CDP-diacylglycerol. Fifth, CDP-diacylglycerol--glycerol-3-phosphate 3-phosphatidyltransferase synthesizes phosphatidylglycerophosphate (PGP). Sixth, phosphatidylglycerophosphatase and protein-tyrosine phosphatase dephosphorylates PGP to form phosphatidylglycerol (PG). Last, cardiolipin synthase catalyzes the synthesis of cardiolipin by transferring a phosphatidyl group from a second CDP-diacylglycerol to PG. It requires a divalent metal cation cofactor.

## References
PMID 16678169, PMID 21173190, PMID 22409430, PMID 16460752, PMID 24549054, PMID 7772607, PMID 14702039, PMID 17974005